Heme synthesis in Escherichia coli PA23
Subsystem of AGORA2 Escherichia coli PA23, a genome-scale metabolic model of Escherichia coli PA23, version 2.01. It holds 9 reactions and 8 genes.

1. Ferrochelatase, Cytosol (FCLTc)
   Fe2+ + Protoporphyrin => 2 H+ + Protoheme  (cytosol)
   Genes: BD06_RS23310

2. Heme O synthase (HEMEOS), EC 2.5.1.-
   Farnesyl diphosphate + H2O + Protoheme => Heme O + Diphosphate  (cytosol)
   Genes: BD06_RS23545

3. glutamate-1-semialdehyde aminotransferase (G1SAT), EC 5.4.3.8
   L-Glutamate 1-semialdehyde <=> 5-Amino-4-oxopentanoate  (cytosol)
   Genes: BD06_RS25085

4. Porphobilinogen Synthase (PPBNGS), EC 4.2.1.24
   2 5-Amino-4-oxopentanoate => 2 H2O + H+ + Porphobilinogen  (cytosol)
   Genes: BD06_RS23845

5. Hydroxymethylbilane Synthase (HMBS), EC 2.5.1.61, 4.3.1.8
   H2O + 4 Porphobilinogen => Hydroxymethylbilane + 4 Ammonium  (cytosol)
   Genes: BD06_RS03660

6. Uroporphyrinogen-Iii Synthase (UPP3S), EC 4.2.1.75
   Hydroxymethylbilane => H2O + Uroporphyrinogen III  (cytosol)
   Genes: BD06_RS03665

7. Uroporphyrinogen Decarboxylase (Uroporphyrinogen Iii) (UPPDC1), EC 4.1.1.37
   4 H+ + Uroporphyrinogen III => 4 CO2 + Coproporphyrinogen III  (cytosol)
   Genes: BD06_RS02720

8. Coproporphyrinogen Oxidase (O2 Required) (CPPPGO), EC 1.3.3.3
   Coproporphyrinogen III + 2 H+ + O2 => 2 CO2 + 2 H2O + Protoporphyrinogen IX  (cytosol)
   Genes: BD06_RS10495

9. uroporphyrinogen decarboxylase (uroporphyrinogen I) (UPPDC2b), EC 4.1.1.37
   UroporphyrinogenI + 4 H+ => 4 CO2 + Coproporphyrinogen I  (cytosol)
   Genes: BD06_RS02720